A KEGG organism pathway
Organism: Enterobacter sp. 638 (Prokaryotes > Bacteria > Enterobacteria > Enterobacter)
Derived from the reference map by orthology, which does not show that the pathway is active here.

[Interactions and regulation (reference wiring, genes placed by orthology)]
* Ent638_2466 [cheA] activates Ent638_2453 [cheY], Ent638_2454 [cheB] and Ent638_2819 [cheV] by phosphorylation.
* Ent638_2454 [cheB] activates and inhibits Ent638_0366 [mcp] group (Ent638_0366 [mcp], Ent638_1858 [mcp], Ent638_2119 [mcp], Ent638_2328 [mcp], Ent638_3407 [mcp], Ent638_0380 [tsr], Ent638_0416 [tsr], Ent638_0513 [tsr], Ent638_2006 [tsr], Ent638_2100 [tar], Ent638_2457 [tar], Ent638_3526 [tar], Ent638_1961 [trg], Ent638_2139 [trg], Ent638_2456 [tap]) and Ent638_2094 [aer]/Ent638_3527 [aer] by demethylation.
* Ent638_2094 [aer]/Ent638_3527 [aer] activates the complex of Ent638_2465 [cheW] + Ent638_2466 [cheA].
* Ent638_0366 [mcp] group activates the complex of Ent638_2465 [cheW] + Ent638_2466 [cheA].
* Ent638_2453 [cheY] acts indirectly on the complex of Ent638_2537 [fliN] + Ent638_2536 [fliM] + Ent638_2530 [fliG].
* The complex of Ent638_2537 [fliN] + Ent638_2536 [fliM] + Ent638_2530 [fliG] acts indirectly on the complex of Ent638_2468 [motA] + Ent638_2467 [motB].
* Ent638_2455 [cheR] activates and inhibits Ent638_0366 [mcp] group and Ent638_2094 [aer]/Ent638_3527 [aer] by methylation.
* Ent638_2452 [cheZ] inhibits Ent638_2453 [cheY] by dephosphorylation.
* Ent638_2537 [fliN] inhibits Ent638_2453 [cheY] by dephosphorylation.
* Maltose activates Ent638_0238 [malE].
* Ent638_0238 [malE] activates Ent638_2100 [tar]/Ent638_2457 [tar]/Ent638_3526 [tar].
* Ent638_2100 [tar]/Ent638_2457 [tar]/Ent638_3526 [tar] activates the complex of Ent638_2465 [cheW] + Ent638_2466 [cheA].
* D-Ribose activates Ent638_0287 [rbsB]/Ent638_4113 [rbsB].
* Ent638_0287 [rbsB]/Ent638_4113 [rbsB] activates Ent638_1961 [trg]/Ent638_2139 [trg].
* Ent638_1961 [trg]/Ent638_2139 [trg] activates the complex of Ent638_2465 [cheW] + Ent638_2466 [cheA].
* D-Galactose activates Ent638_2750 [mglB].
* Ent638_2750 [mglB] activates Ent638_1961 [trg]/Ent638_2139 [trg].
* Dipeptide activates Ent638_0184 [dppA]/Ent638_1977 [dppA]/Ent638_2107 [dppA].
* Ent638_0184 [dppA]/Ent638_1977 [dppA]/Ent638_2107 [dppA] activates Ent638_2456 [tap].
* Ent638_2456 [tap] activates the complex of Ent638_2465 [cheW] + Ent638_2466 [cheA].
* Serine activates Ent638_0380 [tsr] group (Ent638_0380 [tsr], Ent638_0416 [tsr], Ent638_0513 [tsr], Ent638_2006 [tsr]).
* Ent638_0380 [tsr] group activates the complex of Ent638_2465 [cheW] + Ent638_2466 [cheA].
* L-Aspartate activates Ent638_2100 [tar]/Ent638_2457 [tar]/Ent638_3526 [tar].

[Genes]
* Ent638_0184: extracellular solute-binding protein, family 5 [K12368]
* Ent638_0238: maltooligosaccharide-binding protein [K10108]
* Ent638_0287: monosaccharide ABC transporter substrate-binding protein, CUT2 family [K10439]
* Ent638_0366: methyl-accepting chemotaxis sensory transducer [K03406]
* Ent638_0380: methyl-accepting chemotaxis sensory transducer [K05874]
* Ent638_0416: methyl-accepting chemotaxis sensory transducer [K05874]
* Ent638_0513: methyl-accepting chemotaxis sensory transducer [K05874]
* Ent638_1858: methyl-accepting chemotaxis sensory transducer [K03406]
* Ent638_1961: methyl-accepting chemotaxis sensory transducer [K05876]
* Ent638_1977: extracellular solute-binding protein, family 5 [K12368]
* Ent638_2006: methyl-accepting chemotaxis sensory transducer [K05874]
* Ent638_2094: methyl-accepting chemotaxis sensory transducer [K03776]
* Ent638_2100: methyl-accepting chemotaxis sensory transducer [K05875]
* Ent638_2107: extracellular solute-binding protein, family 5 [K12368]
* Ent638_2119: methyl-accepting chemotaxis sensory transducer [K03406]
* Ent638_2139: methyl-accepting chemotaxis sensory transducer [K05876]
* Ent638_2328: methyl-accepting chemotaxis sensory transducer [K03406]
* Ent638_2452: chemotaxis phosphatase, CheZ [K03414]
* Ent638_2453: response regulator receiver protein [K03413]
* Ent638_2454: response regulator receiver modulated CheB methylesterase [K03412; EC 3.1.1.61, 3.5.1.44]
* Ent638_2455: Protein-glutamate O-methyltransferase [K00575; EC 2.1.1.80]
* Ent638_2456: methyl-accepting chemotaxis sensory transducer [K05877]
* Ent638_2457: methyl-accepting chemotaxis sensory transducer [K05875]
* Ent638_2465: putative CheW protein [K03408]
* Ent638_2466: CheA signal transduction histidine kinase [K03407; EC 2.7.13.3]
* Ent638_2467: OmpA/MotB domain protein [K02557]
* Ent638_2468: proton conductor component of motor, torque generator [K02556]
* Ent638_2530: flagellar motor switch protein FliG [K02410]
* Ent638_2536: flagellar motor switch protein FliM [K02416]
* Ent638_2537: flagellar motor switch protein FliN [K02417]
* Ent638_2750: glucose-binding protein / galactose-binding protein [K10540]
* Ent638_2819: putative CheW protein [K03415]
* Ent638_3407: methyl-accepting chemotaxis sensory transducer [K03406]
* Ent638_3526: methyl-accepting chemotaxis sensory transducer [K05875]
* Ent638_3527: methyl-accepting chemotaxis sensory transducer [K03776]
* Ent638_4113: ribose-binding protein [K10439]

[Compounds on the reference map, across all species]
L-Aspartate; Dipeptide; D-Ribose; D-Galactose; Maltose; Serine

This pathway is Bacterial chemotaxis - Enterobacter sp. 638.
KEGG pathway ent02030
Class: Cellular Processes > Cell motility

Chemotaxis is the process by which cells sense chemical gradients in their environment and then move towards more favorable conditions. In chemotaxis, events at the receptors control autophosphorylation of the CheA histidine kinase, and the phosphohistidine is the substrate for the response regulator CheY, which catalyzes the transfer of the phosphoryl group to a conserved aspartate. The resulting CheY-P can interact with the switch mechanism in the motor. This interaction causes a change in behavior, such as in direction or speed of rotation of flagella.

[Related pathways]
* Flagellar assembly
